One subsystem of AGORA2 Lachnoclostridium nov ERR1203939, a genome-scale metabolic model of Lachnoclostridium nov ERR1203939, version 2.01: 18 reactions and 5 genes.
Reactions are grouped by the subsystem they have in other AGORA2 strains.

reaction | equation | compartment | EC | gene rule | PMID
Hydrolysis of L-alanyl-L-aspartate | L-alanyl-L-aspartate + H2O ⇌ L-alanine + L-aspartate | cytoplasm | 3.4.11.23 | ERR1203939.contigs.RAST.CDS.1094 or ERR1203939.contigs.RAST.CDS.393 or ERR1203939.contigs.RAST.CDS.2188 or ERR1203939.contigs.RAST.CDS.2803 or ERR1203939.contigs.RAST.CDS.3865 | -
Hydrolysis of L-alanyl-L-glutamine | L-alanyl-L-glutamine + H2O ⇌ L-alanine + L-glutamine | cytoplasm | 3.4.11.23 | ERR1203939.contigs.RAST.CDS.1094 or ERR1203939.contigs.RAST.CDS.393 or ERR1203939.contigs.RAST.CDS.2803 or ERR1203939.contigs.RAST.CDS.2188 or ERR1203939.contigs.RAST.CDS.3865 | -
Hydrolysis of L-alanyl-L-glutamate | L-alanyl-L-glutamate + H2O ⇌ L-alanine + L-glutamate | cytoplasm | 3.4.11.23 | ERR1203939.contigs.RAST.CDS.393 or ERR1203939.contigs.RAST.CDS.1094 or ERR1203939.contigs.RAST.CDS.2803 or ERR1203939.contigs.RAST.CDS.2188 or ERR1203939.contigs.RAST.CDS.3865 | -
Hydrolysis of L-alanylglycine | L-alanylglycine + H2O ⇌ L-alanine + Glycine | cytoplasm | 3.4.11.23 | ERR1203939.contigs.RAST.CDS.1094 or ERR1203939.contigs.RAST.CDS.393 or ERR1203939.contigs.RAST.CDS.2188 or ERR1203939.contigs.RAST.CDS.2803 or ERR1203939.contigs.RAST.CDS.3865 | -
Hydrolysis of L-alanyl-L-histidine | L-alanyl-L-histidine + H2O ⇌ L-alanine + L-histidine | cytoplasm | 3.4.11.23 | ERR1203939.contigs.RAST.CDS.1094 or ERR1203939.contigs.RAST.CDS.393 or ERR1203939.contigs.RAST.CDS.2803 or ERR1203939.contigs.RAST.CDS.2188 or ERR1203939.contigs.RAST.CDS.3865 | -
Hydrolysis of L-alanyl-L-leucine | L-alanyl-L-leucine + H2O ⇌ L-alanine + L-leucine | cytoplasm | 3.4.11.23 | ERR1203939.contigs.RAST.CDS.1094 or ERR1203939.contigs.RAST.CDS.393 or ERR1203939.contigs.RAST.CDS.2188 or ERR1203939.contigs.RAST.CDS.2803 or ERR1203939.contigs.RAST.CDS.3865 | -
Hydrolysis of L-alanyl-L-threonine | L-alanyl-L-threonine + H2O ⇌ L-alanine + L-threonine | cytoplasm | 3.4.11.23 | ERR1203939.contigs.RAST.CDS.1094 or ERR1203939.contigs.RAST.CDS.393 or ERR1203939.contigs.RAST.CDS.2188 or ERR1203939.contigs.RAST.CDS.2803 or ERR1203939.contigs.RAST.CDS.3865 | -
Hydrolysis of L-methionyl-L-alanine | H2O + L-methionyl-L-alanine ⇌ L-alanine + L-methionine | cytoplasm | 3.4.11.23 | ERR1203939.contigs.RAST.CDS.393 or ERR1203939.contigs.RAST.CDS.1094 or ERR1203939.contigs.RAST.CDS.2803 or ERR1203939.contigs.RAST.CDS.2188 or ERR1203939.contigs.RAST.CDS.3865 | -
Hydrolysis of Glycyl-L-methionine | Glycyl-L-methionine + H2O ⇌ Glycine + L-methionine | cytoplasm | 3.4.11.23 | ERR1203939.contigs.RAST.CDS.1094 or ERR1203939.contigs.RAST.CDS.393 or ERR1203939.contigs.RAST.CDS.2803 or ERR1203939.contigs.RAST.CDS.2188 or ERR1203939.contigs.RAST.CDS.3865 | -
Hydrolysis of Glycyl-L-asparagine | Glycyl-L-asparagine + H2O ⇌ L-asparagine + Glycine | cytoplasm | 3.4.11.23 | ERR1203939.contigs.RAST.CDS.393 or ERR1203939.contigs.RAST.CDS.1094 or ERR1203939.contigs.RAST.CDS.2803 or ERR1203939.contigs.RAST.CDS.2188 or ERR1203939.contigs.RAST.CDS.3865 | -
Hydrolysis of Glycyl-L-aspartate | Glycyl-L-aspartate + H2O ⇌ L-aspartate + Glycine | cytoplasm | 3.4.11.23 | ERR1203939.contigs.RAST.CDS.1094 or ERR1203939.contigs.RAST.CDS.393 or ERR1203939.contigs.RAST.CDS.2188 or ERR1203939.contigs.RAST.CDS.2803 or ERR1203939.contigs.RAST.CDS.3865 | -
Hydrolysis of Glycyl-L-glutamine | Glycyl-L-glutamine + H2O ⇌ L-glutamine + Glycine | cytoplasm | 3.4.11.23 | ERR1203939.contigs.RAST.CDS.1094 or ERR1203939.contigs.RAST.CDS.393 or ERR1203939.contigs.RAST.CDS.2803 or ERR1203939.contigs.RAST.CDS.2188 or ERR1203939.contigs.RAST.CDS.3865 | -
Hydrolysis of Glycyl-L-glutamate | Glycyl-L-glutamate + H2O ⇌ L-glutamate + Glycine | cytoplasm | 3.4.11.23 | ERR1203939.contigs.RAST.CDS.393 or ERR1203939.contigs.RAST.CDS.1094 or ERR1203939.contigs.RAST.CDS.2188 or ERR1203939.contigs.RAST.CDS.2803 or ERR1203939.contigs.RAST.CDS.3865 | -
Hydrolysis of Glycylleucine | Glycylleucine + H2O ⇌ Glycine + L-leucine | cytoplasm | 3.4.11.2 | ERR1203939.contigs.RAST.CDS.1094 or ERR1203939.contigs.RAST.CDS.393 or ERR1203939.contigs.RAST.CDS.2188 or ERR1203939.contigs.RAST.CDS.2803 or ERR1203939.contigs.RAST.CDS.3865 | -
Hydrolysis of Glycylphenylalanine | Glycylphenylalanine + H2O ⇌ Glycine + L-phenylalanine | cytoplasm | 3.4.11.2 | ERR1203939.contigs.RAST.CDS.1094 or ERR1203939.contigs.RAST.CDS.393 or ERR1203939.contigs.RAST.CDS.2188 or ERR1203939.contigs.RAST.CDS.2803 or ERR1203939.contigs.RAST.CDS.3865 | -
Hydrolysis of Prolylglycine | Glycylproline + H2O ⇌ Glycine + L-proline | cytoplasm | 3.4.13.18 | ERR1203939.contigs.RAST.CDS.393 or ERR1203939.contigs.RAST.CDS.1094 or ERR1203939.contigs.RAST.CDS.2803 or ERR1203939.contigs.RAST.CDS.2188 or ERR1203939.contigs.RAST.CDS.3865 | -
Hydrolysis of Glycyl-L-tyrosine | Glycyl-L-tyrosine + H2O ⇌ Glycine + L-tyrosine | cytoplasm | 3.4.11.23 | ERR1203939.contigs.RAST.CDS.1094 or ERR1203939.contigs.RAST.CDS.393 or ERR1203939.contigs.RAST.CDS.2188 or ERR1203939.contigs.RAST.CDS.2803 or ERR1203939.contigs.RAST.CDS.3865 | -
Gly-Cys aminopeptidase | Gly-Cys + H2O → L-cysteine + Glycine | cytoplasm | - | ERR1203939.contigs.RAST.CDS.393 or ERR1203939.contigs.RAST.CDS.1094 or ERR1203939.contigs.RAST.CDS.2188 or ERR1203939.contigs.RAST.CDS.2803 or ERR1203939.contigs.RAST.CDS.3865 | -

Subsystem: Peptide metabolism